One subsystem of Ec_iAF1260 (sousamd/optimModels), a genome-scale metabolic model of Escherichia coli str. K-12 substr. MG1655: 162 reactions and 139 genes.

- apoprotein acyl carrier protein RHO + CoA -> acyl carrier protein + H + Adenosine 3 5 bisphosphate in the cytosol. acyl carrier protein synthase (EC 2.7.8.7), encoded by acpS or acpT.
- chorismate + L Glutamine -> 4 amino 4 deoxychorismate + L Glutamate in the cytosol. 4 amino 4 deoxychorismate synthase (EC 2.6.1.85), encoded by pabA and pabB.
- 4 amino 4 deoxychorismate -> 4 Aminobenzoate + H + Pyruvate in the cytosol. 4 aminobenzoate synthase (EC 4.1.3.38), encoded by pabC.
- 4 Aminobenzoate + 6 hydroxymethyl dihydropterin pyrophosphate -> Dihydropteroate + Diphosphate in the cytosol. dihydropteroate synthase (EC 2.5.1.15), encoded by folP.
- ATP + Dihydropteroate + L Glutamate -> ADP + 7 8 Dihydrofolate + H + Phosphate in the cytosol. dihydrofolate synthase (EC 6.3.2.12), encoded by folC.
- 7 8 Dihydrofolate + H + Nicotinamide adenine dinucleotide phosphate reduced <-> NADP+ + 5 6 7 8 Tetrahydrofolate in the cytosol. dihydrofolate reductase (EC 1.5.1.3), encoded by folM or folA.
- Glyceraldehyde 3 phosphate + H + Pyruvate -> CO2 + 1 deoxy D xylulose 5 phosphate in the cytosol. 1 deoxy D xylulose 5 phosphate synthase (EC 2.2.1.7), encoded by dxs.
- 1 deoxy D xylulose 5 phosphate + H + Nicotinamide adenine dinucleotide phosphate reduced -> 2 C methyl D erythritol 4 phosphate + NADP+ in the cytosol. 1 deoxy D xylulose reductoisomerase (EC 1.1.1.267), encoded by dxr.
- 2 C methyl D erythritol 4 phosphate + CTP + H -> 4 cytidine 5 diphospho 2 C methyl D erythritol + Diphosphate in the cytosol. 2 C methyl D erythritol 4 phosphate cytidylyltransferase (EC 2.7.7.60), encoded by ispD.
- 4 cytidine 5 diphospho 2 C methyl D erythritol + ATP -> 2 phospho 4 cytidine 5 diphospho 2 C methyl D erythritol + ADP + H in the cytosol. 4 cytidine 5 diphospho 2 C methyl D erythritol kinase (EC 2.7.1.148), encoded by ispE.
- 2 phospho 4 cytidine 5 diphospho 2 C methyl D erythritol -> 2 C methyl D erythritol 2 4 cyclodiphosphate + CMP in the cytosol. 2 C methyl D erythritol 2 4 cyclodiphosphate synthase (EC 4.6.1.12), encoded by ispF.
- 2 C methyl D erythritol 2 4 cyclodiphosphate + Nicotinamide adenine dinucleotide reduced -> 1 hydroxy 2 methyl 2 E butenyl 4 diphosphate + H2O + NAD+ in the cytosol. 2C methyl D erythritol 2 4 cyclodiphosphate dehydratase, encoded by ispG.
- H + 1 hydroxy 2 methyl 2 E butenyl 4 diphosphate + Nicotinamide adenine dinucleotide reduced -> Dimethylallyl diphosphate + H2O + NAD+ in the cytosol. 1 hydroxy 2 methyl 2 E butenyl 4 diphosphate reductase dmpp (EC 1.17.1.2), encoded by ispH.
- Dimethylallyl diphosphate + Isopentenyl diphosphate -> Geranyl diphosphate + Diphosphate in the cytosol. dimethylallyltranstransferase (EC 2.5.1.1), encoded by ispA.
- Geranyl diphosphate + Isopentenyl diphosphate -> Farnesyl diphosphate + Diphosphate in the cytosol. geranyltranstransferase (EC 2.5.1.10), encoded by ispA.
- Farnesyl diphosphate + H2O + Protoheme -> Heme O + Diphosphate in the cytosol. Heme O synthase (EC 2.5.1.-), encoded by cyoE.
- Farnesyl diphosphate + 5 Isopentenyl diphosphate -> all trans Octaprenyl diphosphate + 5 Diphosphate in the cytosol. Octaprenyl pyrophosphate synthase (EC 2.5.1.90), encoded by ispB.
- 1 4 Dihydroxy 2 naphthoate + H + all trans Octaprenyl diphosphate -> 2 Demethylmenaquinol 8 + CO2 + Diphosphate in the cytosol. 1 4 dihydroxy 2 naphthoate octaprenyltransferase (EC 2.5.1.74), encoded by menA.
- 2 Demethylmenaquinol 8 + S Adenosyl L methionine -> S Adenosyl L homocysteine + H + Menaquinol 8 in the cytosol. S adenosylmethione2 demthylmenaquinole methyltransferase menaquinone 8 (EC 2.1.1.163), encoded by ubiE.
- 4 Hydroxybenzoate + all trans Octaprenyl diphosphate -> 3 Octaprenyl 4 hydroxybenzoate + Diphosphate in the cytosol. Hydroxybenzoate octaprenyltransferase (EC 2.5.1.39), encoded by ubiA.
- 3 Octaprenyl 4 hydroxybenzoate + H -> 2 Octaprenylphenol + CO2 in the cytosol. Octaprenyl hydroxybenzoate decarboxylase (EC 4.1.1.98), encoded by ubiD or ubiX.
- 2 Octaprenylphenol + 0.5 O2 -> 2 Octaprenyl 6 hydroxyphenol in the cytosol. 2 Octaprenylphenol hydroxylase, encoded by ubiB.
- 2 Octaprenyl 6 hydroxyphenol + S Adenosyl L methionine -> 2 Octaprenyl 6 methoxyphenol + S Adenosyl L homocysteine + H in the cytosol. 2 octaprenyl 6 hydroxyphenol methylase (EC 2.1.1.222), encoded by ubiG.
- 2 Octaprenyl 6 methoxyphenol + 0.5 O2 -> 2 Octaprenyl 6 methoxy 1 4 benzoquinol in the cytosol. 2 octaprenyl 6 methoxyphenol hydroxylase, encoded by ubiH.
- 2 Octaprenyl 6 methoxy 1 4 benzoquinol + S Adenosyl L methionine -> 2 Octaprenyl 3 methyl 6 methoxy 1 4 benzoquinol + S Adenosyl L homocysteine + H in the cytosol. 2 Octaprenyl 6 methoxy benzoquinol methylase (EC 2.1.1.201), encoded by ubiE.
- 2 Octaprenyl 3 methyl 6 methoxy 1 4 benzoquinol + 0.5 O2 -> 2 Octaprenyl 3 methyl 5 hydroxy 6 methoxy 1 4 benzoquinol in the cytosol. 2 Octaprenyl 3 methyl 6 methoxy 1 4 benzoquinol hydroxylase, encoded by ubiF.
- 2 Octaprenyl 3 methyl 5 hydroxy 6 methoxy 1 4 benzoquinol + S Adenosyl L methionine -> S Adenosyl L homocysteine + H + Ubiquinol 8 in the cytosol. 3 Dimethylubiquinonol 3 methyltransferase (EC 2.1.1.64), encoded by ubiG.
- 2 Octaprenyl 3 methyl 6 methoxy 1 4 benzoquinol + 2 ATP + 3 H2O + NAD+ -> 2 Octaprenyl 3 methyl 5 hydroxy 6 methoxy 1 4 benzoquinol + 2 ADP + 3 H + Nicotinamide adenine dinucleotide reduced + 2 Phosphate in the cytosol. 2 Octaprenyl 3 methyl 6 methoxy 1 4 benzoquinol hydroxylase anaerobic, no gene assigned.
- 2 Octaprenyl 6 methoxyphenol + 2 ATP + 3 H2O + NAD+ -> 2 Octaprenyl 6 methoxy 1 4 benzoquinol + 2 ADP + 3 H + Nicotinamide adenine dinucleotide reduced + 2 Phosphate in the cytosol. 2 octaprenyl 6 methoxyphenol hydroxylase anaerobic, no gene assigned.
- 2 Octaprenylphenol + 2 ATP + 3 H2O + NAD+ -> 2 Octaprenyl 6 hydroxyphenol + 2 ADP + 3 H + Nicotinamide adenine dinucleotide reduced + 2 Phosphate in the cytosol. 2 Octaprenylphenol hydroxylase anaerobic, no gene assigned.
- Farnesyl diphosphate + 8 Isopentenyl diphosphate -> 8 Diphosphate + Undecaprenyl diphosphate in the cytosol. Undecaprenyl diphosphate synthase (EC 2.5.1, 2.5.1.31, 2.5.1.), encoded by ispU.
- Isopentenyl diphosphate <-> Dimethylallyl diphosphate in the cytosol. isopentenyl diphosphate D isomerase (EC 5.3.3.2), encoded by idi.
- H + 1 hydroxy 2 methyl 2 E butenyl 4 diphosphate + Nicotinamide adenine dinucleotide reduced -> H2O + Isopentenyl diphosphate + NAD+ in the cytosol. 1 hydroxy 2 methyl 2 E butenyl 4 diphosphate reductase ipdp (EC 1.17.1.2), encoded by ispH.
- 1 deoxy D xylulose 5 phosphate + NAD+ + O Phospho 4 hydroxy L threonine -> CO2 + H + 2 H2O + Nicotinamide adenine dinucleotide reduced + Pyridoxine 5 phosphate + Phosphate in the cytosol. Pyridoxine 5 phosphate synthase, encoded by pdxA and pdxJ.
- NAD+ + Pyridoxine 5 phosphate -> H + Nicotinamide adenine dinucleotide reduced + Pyridoxal 5 phosphate in the cytosol. pyridoxine 5 phosphate oxidase anaerboic, no gene assigned.
- D Alanine + Pyridoxal 5 phosphate -> Pyridoxamine 5 phosphate + Pyruvate in the cytosol. D alanine transaminase, encoded by glyA or ltaE.
- H2O + Pyridoxamine 5 phosphate -> Phosphate + Pyridoxamine in the cytosol. hypothetical enyme (EC 3.1.3.74), no gene assigned.
- ATP + Pyridoxamine -> ADP + H + Pyridoxamine 5 phosphate in the cytosol. pyridoxamine kinase (EC 2.7.1.35), encoded by pdxK.
- H2O + O2 + Pyridoxamine 5 phosphate -> Hydrogen peroxide + Ammonium + Pyridoxal 5 phosphate in the cytosol. pyridoxamine 5 phosphate oxidase (EC 1.4.3.5), encoded by pdxH.
- L Alanine + Pyridoxal 5 phosphate -> Pyridoxamine 5 phosphate + Pyruvate in the cytosol. alanine transaminase, encoded by ltaE or glyA.
- H2O + Pyridoxal 5 phosphate -> Phosphate + Pyridoxal in the cytosol. Pyridoxal 5 phosphate phosphatase (EC 3.1.3.74), no gene assigned.
- ATP + Pyridoxal -> ADP + H + Pyridoxal 5 phosphate in the cytosol. pyridoxal kinase (EC 2.7.1.35), encoded by pdxK or pdxY.
- O2 + Pyridoxine 5 phosphate -> Hydrogen peroxide + Pyridoxal 5 phosphate in the cytosol. pyridoxine 5 phosphate oxidase (EC 1.4.3.5), encoded by pdxH.
- H2O + Pyridoxine 5 phosphate -> Phosphate + Pyridoxine in the cytosol. Pyridoxine 5 phosphate phosphatase (EC 3.1.3.74), no gene assigned.
- ATP + Pyridoxine -> ADP + H + Pyridoxine 5 phosphate in the cytosol. pyridoxine kinase (EC 2.7.1.35), encoded by pdxK.
- ATP + L Cysteine + 1 deoxy D xylulose 5 phosphate + L Tyrosine -> 4 Hydroxy benzyl alcohol + 4 Methyl 5 2 phosphoethyl thiazole + L Alanine + AMP + CO2 + H + H2O + Diphosphate in the cytosol. thiazole phosphate synthesis, encoded by iscS and thiF and (thiH and thiG) and thiI and thiS.
- 2 Methyl 4 amino 5 hydroxymethylpyrimidine diphosphate + 4 Methyl 5 2 phosphoethyl thiazole + H -> Diphosphate + Thiamin monophosphate in the cytosol. thiamine phosphate diphosphorylase (EC 2.5.1.3), encoded by thiE.
- ATP + Thiamin monophosphate -> ADP + Thiamine diphosphate in the cytosol. thiamine phosphate kinase (EC 2.7.4.16), encoded by thiL.
- 2 Oxoglutarate + H + Thiamine diphosphate -> CO2 + Succinate semialdehyde thiamin diphosphate anion in the cytosol. 2 oxoglutarate decarboxylase (EC 4.1.1.71), encoded by menD.
- Isochorismate + Succinate semialdehyde thiamin diphosphate anion -> 2 Succinyl 6 hydroxy 2 4 cyclohexadiene 1 carboxylate + Pyruvate + Thiamine diphosphate in the cytosol. 2 succinyl 6 hydroxy 2 4 cyclohexadiene 1 carboxylate synthase, encoded by menD.
- 2 Succinyl 6 hydroxy 2 4 cyclohexadiene 1 carboxylate -> H2O + o Succinylbenzoate in the cytosol. O succinylbenzoate CoA synthase (EC 4.2.1.113), encoded by menC.
- ATP + CoA + o Succinylbenzoate -> AMP + Diphosphate + O Succinylbenzoyl CoA in the cytosol. o succinylbenzoate CoA ligase (EC 6.2.1.26), encoded by menE.
- O Succinylbenzoyl CoA -> CoA + 1 4 Dihydroxy 2 naphthoate in the cytosol. naphthoate synthase (EC 4.1.3.36), encoded by menB.
- H2O + Thiamine diphosphate -> H + Phosphate + Thiamin monophosphate in the cytosol. thiamin pyrophosphatase (EC 3.6.1.15), encoded by nudJ.
- L Alanine + H + Pimeloyl CoA <-> 8 Amino 7 oxononanoate + CO2 + CoA in the cytosol. 8 amino 7 oxononanoate synthase (EC 2.3.1.47), encoded by bioF.
- 8 Amino 7 oxononanoate + S Adenosyl L methionine <-> S Adenosyl 4 methylthio 2 oxobutanoate + 7 8 Diaminononanoate in the cytosol. adenosylmethionine 8 amino 7 oxononanoate transaminase (EC 2.6.1.62), encoded by bioA.
- ATP + CO2 + 7 8 Diaminononanoate -> ADP + Dethiobiotin + 3 H + Phosphate in the cytosol. dethiobiotin synthase (EC 6.3.3.3), encoded by bioD.
- S Adenosyl L methionine + Dethiobiotin + Sulfur S -> Biotin + 5 Deoxyadenosine + H + L Methionine in the cytosol. Biotin synthase (EC 2.8.1.6), encoded by bioB.
- 5 Deoxyadenosine + H2O -> 5 deoxyribose + Adenine in the cytosol. 5 deoxyadenosine nuclosidase, encoded by mtn.
- ATP + L Cysteine + L Glutamate -> ADP + gamma L Glutamyl L cysteine + H + Phosphate in the cytosol. gamma glutamylcysteine synthetase (EC 6.3.2.2), encoded by gshA.
- ATP + gamma L Glutamyl L cysteine + Glycine -> ADP + Reduced glutathione + H + Phosphate in the cytosol. glutathione synthetase (EC 6.3.2.3), encoded by gshB.
- Formaldehyde + Reduced glutathione <-> hydroxymethylglutathione in the cytosol. formaldehyde glutathione ligase spontaneous (EC 4.4.1.22), spontaneous (no gene).
- hydroxymethylglutathione + NAD+ <-> S Formylglutathione + H + Nicotinamide adenine dinucleotide reduced in the cytosol. formaldehyde dehydrogenase (EC 1.1.1, 1.1.1.284), encoded by frmA.
- S Formylglutathione + H2O -> Formate + Reduced glutathione + H in the cytosol. S Formylglutathione hydralase (EC 3.1.2.12), encoded by frmB or yeiG.
- Oxidized glutathione + H + Nicotinamide adenine dinucleotide phosphate reduced <-> 2 Reduced glutathione + NADP+ in the cytosol. glutathione oxidoreductase (EC 1.8.1.7), encoded by gor.
- ATP + L Glutamate + tRNA Glu R -> AMP + L Glutamyl tRNA Glu + Diphosphate in the cytosol. Glutamyl tRNA synthetase (EC 6.1.1.17), encoded by gltX.
- L Glutamyl tRNA Glu + H + Nicotinamide adenine dinucleotide phosphate reduced -> L Glutamate 1 semialdehyde + NADP+ + tRNA Glu R in the cytosol. glutamyl tRNA reductase (EC 1.2.1.70), encoded by hemA.
- L Glutamate 1 semialdehyde <-> 5 Amino 4 oxopentanoate in the cytosol. glutamate 1 semialdehyde aminotransferase (EC 5.4.3.8), encoded by hemL.
- 2 5 Amino 4 oxopentanoate -> H + 2 H2O + Porphobilinogen in the cytosol. porphobilinogen synthase (EC 4.2.1.24), encoded by hemB.
- H2O + 4 Porphobilinogen -> Hydroxymethylbilane + 4 Ammonium in the cytosol. hydroxymethylbilane synthase (EC 4.3.1.8), encoded by hemC.
- Hydroxymethylbilane -> H2O + Uroporphyrinogen III in the cytosol. uroporphyrinogen III synthase (EC 4.2.1.75), encoded by hemD.
- 2 S Adenosyl L methionine + Uroporphyrinogen III -> 2 S Adenosyl L homocysteine + dihydrosirohydrochlorin + H in the cytosol. uroporphyrinogen methyltransferase (EC 2.1.1.107), encoded by hemX or cysG.
- dihydrosirohydrochlorin + NAD+ -> H + Nicotinamide adenine dinucleotide reduced + sirohydrochlorin in the cytosol. sirohydrochlorin dehydrogenase NAD (EC 1.3.1.76), encoded by cysG.
- Fe2 + sirohydrochlorin -> 3 H + Siroheme in the cytosol. sirohydrochlorin ferrochetalase (EC 4.99.1.4), encoded by cysG.
- 4 H + Uroporphyrinogen III -> 4 CO2 + Coproporphyrinogen III in the cytosol. uroporphyrinogen decarboxylase uroporphyrinogen III (EC 4.1.1.37), encoded by hemE.
- Coproporphyrinogen III + 2 H + O2 -> 2 CO2 + 2 H2O + Protoporphyrinogen IX in the cytosol. coproporphyrinogen oxidase O2 required (EC 1.3.3.3), encoded by hemF.
- 1.5 O2 + Protoporphyrinogen IX -> 3 H2O + Protoporphyrin in the cytosol. protoporphyrinogen oxidase aerobic (EC 1.3.3.4), encoded by hemG.
- Fe2 + Protoporphyrin -> 2 H + Protoheme in the cytosol. Ferrochelatase (EC 4.99.1.1), encoded by hemH.
- 3 Fumarate + Protoporphyrinogen IX -> Protoporphyrin + 3 Succinate in the cytosol. protoporphyrinogen oxidase anaerobic (EC 1.3.3.4), encoded by hemG.
- 2 S Adenosyl L methionine + Coproporphyrinogen III -> 2 CO2 + 2 5 Deoxyadenosine + 2 L Methionine + Protoporphyrinogen IX in the cytosol. Oxygen Independent coproporphyrinogen III oxidase (EC 1.3.98.3, 1.3.99.22), encoded by hemN.
- L Glutamate + 2 Oxo 3 hydroxy 4 phosphobutanoate <-> 2 Oxoglutarate + O Phospho 4 hydroxy L threonine in the cytosol. O Phospho 4 hydroxy L threonine2 oxoglutarate aminotransferase (EC 2.6.1.52), encoded by serC.
- H2O + O Phospho 4 hydroxy L threonine -> 4 Hydroxy L threonine + Phosphate in the cytosol. 4 Hydroxy L threonine synthase (EC 4.2.3, 4.2.3.1), encoded by thrC.
- 5 amino 1 5 phospho D ribosyl imidazole + H2O + NAD+ -> 4 Amino 2 methyl 5 phosphomethylpyrimidine + 2 Formate + 3 H + Nicotinamide adenine dinucleotide reduced in the cytosol. 4 amino 2 methyl 5 phosphomethylpyrimidine synthetase, encoded by thiC.
- 4 Amino 2 methyl 5 phosphomethylpyrimidine + ATP -> 2 Methyl 4 amino 5 hydroxymethylpyrimidine diphosphate + ADP in the cytosol. phosphomethylpyrimidine kinase (EC 2.7.4.7), encoded by thiD.
- 2 Methyl 4 amino 5 hydroxymethylpyrimidine diphosphate + H2O -> 4 Amino 2 methyl 5 phosphomethylpyrimidine + H + Phosphate in the cytosol. 2 Methyl 4 amino 5 hydroxymethylpyrimidine diphosphatase, encoded by cof or nudJ.
- L Aspartate + H -> beta Alanine + CO2 in the cytosol. aspartate 1 decarboxylase (EC 4.1.1.11), encoded by panD.
- beta Alanine + ATP + R Pantoate -> AMP + H + R Pantothenate + Diphosphate in the cytosol. pantothenate synthase (EC 6.3.2.1), encoded by panC.
- ATP + R Pantothenate -> D 4 Phosphopantothenate + ADP + H in the cytosol. pantothenate kinase (EC 2.7.1.33), encoded by coaA.
- D 4 Phosphopantothenate + CTP + L Cysteine -> N R 4 Phosphopantothenoyl L cysteine + CMP + H + Diphosphate in the cytosol. phosphopantothenate cysteine ligase (EC 6.3.2.5), encoded by dfp.
- N R 4 Phosphopantothenoyl L cysteine + H -> CO2 + Pantetheine 4 phosphate in the cytosol. phosphopantothenoylcysteine decarboxylase (EC 4.1.1.36), encoded by dfp.
- ATP + H + Pantetheine 4 phosphate -> Dephospho CoA + Diphosphate in the cytosol. pantetheine phosphate adenylyltransferase (EC 2.7.7.3), encoded by coaD.
- ATP + Dephospho CoA -> ADP + CoA + H in the cytosol. dephospho CoA kinase (EC 2.7.1.24), encoded by coaE.
- ATP + Dephospho CoA -> 2 5 triphosphoribosyl 3 dephospho CoA + Adenine in the cytosol. triphosphoribosyl dephospho CoA synthase (EC 2.4.2.52), encoded by citG.
- L Aspartate + Ubiquinone 8 -> H + Iminoaspartate + Ubiquinol 8 in the cytosol. L aspartate oxidase, encoded by nadB.
- Dihydroxyacetone phosphate + Iminoaspartate -> 2 H2O + Phosphate + Quinolinate in the cytosol. quinolinate synthase (EC 2.5.1.72), encoded by nadA.
- 2 H + 5 Phospho alpha D ribose 1 diphosphate + Quinolinate -> CO2 + Nicotinate D ribonucleotide + Diphosphate in the cytosol. nicotinate nucleotide diphosphorylase carboxylating (EC 2.4.2.19), encoded by nadC.
- 5 6 Dimethylbenzimidazole + Nicotinate D ribonucleotide -> N1 5 Phospho alpha D ribosyl 5 6 dimethylbenzimidazole + H + Nicotinate in the cytosol. Nicotinate nucleotide dimethylbenzimidazole phosphoribosyltransferase (EC 2.4.2.21), encoded by cobT.
- N1 5 Phospho alpha D ribosyl 5 6 dimethylbenzimidazole + H2O -> Phosphate + N1 alpha D ribosyl 5 6 dimethylbenzimidazole in the cytosol. alpha ribazole 5 phosphate phosphatase (EC 3.1.3.73), encoded by cobC.
- Adenosine GDP cobinamide + N1 alpha D ribosyl 5 6 dimethylbenzimidazole -> Adenosylcobalamin + GMP + H in the cytosol. Adenosylcobalamin 5 phosphate synthase (EC 2.7.8.26), encoded by cobS.
- ATP + Cob I alamin + H <-> Adenosylcobalamin + Inorganic triphosphate in the cytosol. cob I alamin adenosyltransferase (EC 2.5.1.17), encoded by btuR.
- ATP + Cobinamide + H <-> Adenosyl cobinamide + Inorganic triphosphate in the cytosol. Cobinamide adenyltransferase (EC 2.5.1.17), encoded by btuR.
- Adenosyl cobinamide + ATP -> Adenosyl cobinamide phosphate + ADP + H in the cytosol. Adenosyl cobinamide kinase (EC 2.7.1.156), encoded by cobU.
- Adenosyl cobinamide phosphate + GTP + H -> Adenosine GDP cobinamide + Diphosphate in the cytosol. Adenosyl cobinamide phosphate guanyltransferase (EC 2.7.7.62), encoded by cobU.
- ATP + H2O + Nicotinate + 5 Phospho alpha D ribose 1 diphosphate -> ADP + Nicotinate D ribonucleotide + Phosphate + Diphosphate in the cytosol. nicotinic acid mononucleotide pyrophosphorylase (EC 2.4.2.11), encoded by pncB.
- L Aspartate + Menaquinone 8 -> H + Iminoaspartate + Menaquinol 8 in the cytosol. L aspartate oxidase, encoded by nadB.
- L Aspartate + Fumarate -> H + Iminoaspartate + Succinate in the cytosol. L aspartate oxidase (EC 1.5.99), encoded by nadB.
- L Aspartate + O2 -> H + Hydrogen peroxide + Iminoaspartate in the cytosol. L aspartate oxidase (EC 1.4.3.16), encoded by nadB.
- d biotin d sulfoxide + H + Nicotinamide adenine dinucleotide reduced -> Biotin + H2O + NAD+ in the cytosol. Biotin sulfoxide reductase, encoded by bisC.
- d biotin d sulfoxide + H + Nicotinamide adenine dinucleotide phosphate reduced -> Biotin + H2O + NADP+ in the cytosol. Biotin sulfoxide reductase (EC 1.-.-.-), encoded by bisC.
- chorismate -> 4 Hydroxybenzoate + Pyruvate in the cytosol. Chorismate pyruvate lyase (EC 4.1.3.40), encoded by ubiC.
- D Ribulose 5 phosphate -> 3 4 dihydroxy 2 butanone 4 phosphate + Formate + H in the cytosol. 3 4 Dihydroxy 2 butanone 4 phosphate synthase (EC 4.1.99.12), encoded by ribB.
- 4 1 D Ribitylamino 5 aminouracil + 3 4 dihydroxy 2 butanone 4 phosphate -> 6 7 Dimethyl 8 1 D ribityl lumazine + 2 H2O + Phosphate in the cytosol. riboflavin synthase (EC 2.5.1.9), encoded by ribC.
- 2 6 7 Dimethyl 8 1 D ribityl lumazine -> 4 1 D Ribitylamino 5 aminouracil + Riboflavin in the cytosol. riboflavin synthase (EC 2.5.1.9), encoded by ribE.
- H + Nicotinamide adenine dinucleotide phosphate reduced + Riboflavin -> NADP+ + Reduced riboflavin in the cytosol. flavin reductase (EC 1.5.1.30), encoded by (cysI and cysJ) or fre.
- H + Nicotinamide adenine dinucleotide reduced + Riboflavin -> NAD+ + Reduced riboflavin in the cytosol. flavin reductase NAD (EC 1.5.1.30), encoded by fre.
- ATP + Riboflavin -> ADP + FMN + H in the cytosol. riboflavin kinase (EC 2.7.1.26), encoded by ribF.
- ATP + FMN + H -> FAD + Diphosphate in the cytosol. FMN adenylyltransferase (EC 2.7.7.2), encoded by ribF.
- FMN + H + Nicotinamide adenine dinucleotide reduced -> Reduced FMN + NAD+ in the cytosol. FMN reductase (EC 1.5.1.-, 1.5.1.36, 1.5.1.39), encoded by ssuE or fre.
- FMN + H + Nicotinamide adenine dinucleotide phosphate reduced -> Reduced FMN + NADP+ in the cytosol. FMN reductase (EC 1.5.1.-, 1.5.1.38, 1.5.1.39), encoded by ssuE or (cysI and cysJ) or fre.
- 2 3 dihydroxybenzoylserine + H2O -> 2 3 Dihydroxybenzoate + L Serine in the cytosol. 2 3 dihydroxybenzoylserine hydrolase, no gene assigned.
- 2 3 Dihydro 2 3 dihydroxybenzoate + NAD+ <-> 2 3 Dihydroxybenzoate + H + Nicotinamide adenine dinucleotide reduced in the cytosol. 2 3 dihydro 2 3 dihydroxybenzoate dehydrogenase (EC 1.3.1.28), encoded by entA.
- 2 3 Dihydroxybenzoate + ATP + H -> 2 3 Dihydroxybenzoyl adenylate + Diphosphate in the cytosol. 2 3 dihydroxybenzoate adenylate synthase (EC 2.7.7.58), encoded by entE.
- 3 2 3 Dihydroxybenzoyl adenylate + 3 L seryl AMP -> 6 AMP + Enterochelin + 9 H in the cytosol. enterochelin synthase, encoded by entD.
- ATP + H + L Serine <-> Diphosphate + L seryl AMP in the cytosol. L seryl adenylate synthase, encoded by entF.
- ATP + 1 deoxy D xylulose -> ADP + 1 deoxy D xylulose 5 phosphate + H in the cytosol. 1 Deoxy D xylulose kinase (EC 2.7.1), encoded by xylB.
- D Erythrose 4 phosphate + H2O + NAD+ <-> 4 Phospho D erythronate + 2 H + Nicotinamide adenine dinucleotide reduced in the cytosol. Erythrose 4 phosphate dehydrogenase (EC 1.2.1.72), encoded by epd.
- 4 Phospho D erythronate + NAD+ <-> H + Nicotinamide adenine dinucleotide reduced + 2 Oxo 3 hydroxy 4 phosphobutanoate in the cytosol. Erythronate 4 phosphate 4per dehydrogenase (EC 1.1.1.290), encoded by pdxB.
- FAD + H + Nicotinamide adenine dinucleotide reduced -> FADH2 + NAD+ in the cytosol. FAD reductase (EC 1.5.1.36, 1.5.1.37, 1.5.1.45), encoded by fre.
- FAD + H + Nicotinamide adenine dinucleotide phosphate reduced -> FADH2 + NADP+ in the cytosol. FAD reductase (EC 1.5.1.30, 1.5.1.45), encoded by cysI and cysJ.
- FADH2 + 2 Fe3 -> FAD + 2 Fe2 + 2 H in the cytosol. Fe III reduction, encoded by fre.
- ATP + GDP -> AMP + H + Guanosine 3 5 bis diphosphate in the cytosol. GDP diphosphokinase (EC 2.7.6.5), encoded by relA or spoT.
- H2O + Guanosine 3 5 bis diphosphate -> GDP + Diphosphate in the cytosol. guanosine 3 5 bis diphosphate 3 diphosphatase (EC 3.1.7.2), encoded by spoT.
- Reduced glutathione + H2O -> Cys Gly + L Glutamate in the periplasm. glutathione hydralase periplasmic (EC 3.4.19, 3.4.19.13), encoded by ggt.
- GTP + H2O -> 2 Amino 4 hydroxy 6 erythro 1 2 3 trihydroxypropyl dihydropteridine triphosphate + Formate + H in the cytosol. GTP cyclohydrolase I (EC 3.5.4.16), encoded by folE.
- 2 Amino 4 hydroxy 6 erythro 1 2 3 trihydroxypropyl dihydropteridine triphosphate <-> dihydromonapterin triphosphate in the cytosol. dihydroneopterin triphosphate 2 epimerase (EC 5.1.99.), encoded by folX.
- 2 Amino 4 hydroxy 6 erythro 1 2 3 trihydroxypropyl dihydropteridine triphosphate + H2O -> Dihydroneopterin monophosphate + H + Diphosphate in the cytosol. Dihydroneopterin triphosphate pyrophosphatase (EC 3.6.1.67), encoded by nudB or mutT.
- Dihydroneopterin monophosphate + H2O -> Dihydroneopterin + Phosphate in the cytosol. Dihydroneopterin monophosphate dephosphorylase (EC 3.6.1, 3.6.1.-), no gene assigned.
- Dihydroneopterin -> 6 hydroxymethyl dihydropterin + Glycolaldehyde in the cytosol. dihydroneopterin aldolase, encoded by folB.
- 6 hydroxymethyl dihydropterin + ATP -> 6 hydroxymethyl dihydropterin pyrophosphate + AMP + H in the cytosol. 6 hydroxymethyl dihydropterin pyrophosphokinase (EC 2.7.6.3), encoded by folK.
- GTP + 3 H2O -> 2 5 Diamino 6 ribosylamino 4 3H pyrimidinone 5 phosphate + Formate + 2 H + Diphosphate in the cytosol. GTP cyclohydrolase II 25drapp (EC 3.5.4.25), encoded by ribA.
- 2 5 Diamino 6 ribosylamino 4 3H pyrimidinone 5 phosphate + H + H2O -> 5 Amino 6 5 phosphoribosylamino uracil + Ammonium in the cytosol. diaminohydroxyphosphoribosylaminopryrimidine deaminase 25drapp (EC 3.5.4.26), encoded by ribD.
- 5 Amino 6 5 phosphoribosylamino uracil + H + Nicotinamide adenine dinucleotide phosphate reduced -> 5 Amino 6 5 phosphoribitylamino uracil + NADP+ in the cytosol. 5 amino 6 5 phosphoribosylamino uracil reductase (EC 1.1.1.193), encoded by ribD.
- 5 Amino 6 5 phosphoribitylamino uracil + H2O -> 4 1 D Ribitylamino 5 aminouracil + Phosphate in the cytosol. pyrimidine phosphatase (EC 3.1.3.-, 3.1.3.104), no gene assigned.
- ATP + GTP -> AMP + Guanosine 3 diphosphate 5 triphosphate + H in the cytosol. GTP diphosphokinase (EC 2.7.6.5), encoded by relA.
- Guanosine 3 diphosphate 5 triphosphate + H2O -> H + Phosphate + Guanosine 3 5 bis diphosphate in the cytosol. guanosine 5 triphosphate 3 diphosphate diphosphatase (EC 3.6.1.40), encoded by gpp.
- 4 Methyl 5 2 hydroxyethyl thiazole + ATP -> 4 Methyl 5 2 phosphoethyl thiazole + ADP + H in the cytosol. hydroxyethylthiazole kinase (EC 2.7.1.50), encoded by thiM.
- 4 Amino 5 hydroxymethyl 2 methylpyrimidine + ATP -> 4 Amino 2 methyl 5 phosphomethylpyrimidine + ADP + H in the cytosol. hydroxymethylpyrimidine kinase ATP (EC 2.7.1.49), encoded by thiD or pdxK.
- chorismate <-> Isochorismate in the cytosol. isochorismate synthase (EC 5.4.99.6), encoded by menF.
- H2O + Isochorismate -> 2 3 Dihydro 2 3 dihydroxybenzoate + Pyruvate in the cytosol. isochorismatase (EC 3.3.2.1), encoded by entB.
- chorismate -> Isochorismate in the cytosol. Isochorismate Synthase, encoded by entC.
- 3 Methyl 2 oxobutanoate + H2O + 5 10 Methylenetetrahydrofolate -> 2 Dehydropantoate + 5 6 7 8 Tetrahydrofolate in the cytosol. 3 methyl 2 oxobutanoate hydroxymethyltransferase (EC 2.1.2.11), encoded by panB.
- 2 Dehydropantoate + H + Nicotinamide adenine dinucleotide phosphate reduced -> NADP+ + R Pantoate in the cytosol. 2 dehydropantoate 2 reductase (EC 1.1.1.169), encoded by panE or ilvC.
- H2O + NAD+ -> AMP + 2 H + NMN in the cytosol. NAD diphosphatase (EC 3.6.1.22), encoded by ligA or nudC.
- ATP + H + NMN -> NAD+ + Diphosphate in the cytosol. nicotinamide nucleotide adenylyltransferase (EC 2.7.7.1), encoded by nadD or nadR.
- H2O + NMN -> Ammonium + Nicotinate D ribonucleotide in the cytosol. nicotinamide nucleotide amidase (EC 3.5.1.42), no gene assigned.
- H2O + NMN -> H + Nicotinamide + alpha D Ribose 5 phosphate in the cytosol. NMN nucleosidase (EC 3.2.2.14), no gene assigned.
- H2O + Nicotinamide -> Nicotinate + Ammonium in the cytosol. nicotinamidase (EC 3.5.1.19), encoded by pncA.
- ATP + NAD+ -> ADP + H + NADP+ in the cytosol. NAD kinase (EC 2.7.1.23), encoded by nadK.
- H2O + NAD+ -> ADPribose + H + Nicotinamide in the cytosol. NAD nucleosidase (EC 3.2.2.5), no gene assigned.
- H2O + NADP+ -> NAD+ + Phosphate in the cytosol. NADP phosphatase (EC 3.1.3.-, 3.1.3.1, 3.1.3.2), no gene assigned.
- ATP + Deamino NAD + Ammonium -> AMP + H + NAD+ + Diphosphate in the cytosol. NAD synthase nh3 (EC 6.3.1.5), encoded by nadE.
- ATP + Thiamin -> ADP + H + Thiamin monophosphate in the cytosol. thiamine kinase (EC 2.7.1.89), encoded by thiK.

Subsystem: Cofactor and Prosthetic Group Biosynthesis